One subsystem of bin_013 (David-Lee86/min-com-choc), a genome-scale metabolic model of an organism or community that the file does not name: 5 reactions and 4 genes.

1. 3-oxoacyl-[acyl-carrier protein] synthase
   a 2,3,4-saturated fatty acyl-[acp] + a malonyl-[acp] + H+ -> a 3-oxoacyl-[acp] + CO2 + a soluble [acyl-carrier protein]  (cytosol)
   Genes: bin_013_contig9_103264_104484_+

2. (3R)-3-Hydroxyacyl-[acyl-carrier-protein]:NADP+ oxidoreductase
   a 3-oxoacyl-[acp] + NADPH + H+ -> a (3R)-3-hydroxyacyl-[acyl-carrier protein] + NADP+  (cytosol)
   Genes: bin_013_contig52_5674_6459_+

3. (3R)-3-hydroxyacyl-[acyl-carrier protein] hydro-lyase (trans-2-enoyl-[acyl-carrier protein]-forming)
   a (3R)-3-hydroxyacyl-[acyl-carrier protein] -> a trans-2-enoyl-[acyl-carrier protein] + H2O  (cytosol)
   Genes: bin_013_contig24_23303_23821_+

4. 2,3,4-saturated-fatty-acid-[acp] reductase
   a trans-2-enoyl-[acyl-carrier protein] + NADH + H+ -> a 2,3,4-saturated fatty acyl-[acp] + NAD+  (cytosol)
   Genes: bin_013_contig36_181893_182681_+

5. 2,3,4-saturated fatty acyl-[acp] dehydrogenase
   NADPH + a trans-2-enoyl-[acyl-carrier protein] + H+ -> a 2,3,4-saturated fatty acyl-[acp] + NADP+  (cytosol)
   Genes: bin_013_contig36_181893_182681_+

Subsystem: fatty acid elongation -- saturated